Pentose phosphate pathway in Escherichia coli KTE118
Subsystem of AGORA2 Escherichia coli KTE118, a genome-scale metabolic model of Escherichia coli KTE118, version 2.01. It holds 31 reactions and 48 genes.

- 5-Dehydro-D-gluconate + proton + Nicotinamide adenine dinucleotide phosphate - reduced ⇌ D-gluconate + Nicotinamide adenine dinucleotide phosphate in the cytosol. 5-dehydro-D-gluconate reductase (EC 1.1.1.69), encoded by A1Y5_RS20310 or WP_000998695.1.
- D-gluconate → 2-Dehydro-3-deoxy-D-gluconate + Water in the cytosol. Gluconate dehydratase (EC 4.2.1.39), encoded by WP_001273755.1.
- ATP + D-gluconate → 6-Phospho-D-gluconate + ADP + proton in the cytosol. gluconokinase (EC 2.7.1.12), encoded by (A1Y5_RS20300 or WP_000108320.1 or A1Y5_RS02145) or (A1Y5_RS20300 or WP_000108320.1 or A1Y5_RS02145).
- 6-Phospho-D-gluconate → 2-Dehydro-3-deoxy-D-gluconate 6-phosphate + Water in the cytosol. 6-phosphogluconate dehydratase (EC 4.2.1.12), encoded by 1182709.3.2806_2.peg.
- 2-Dehydro-3-deoxy-D-gluconate 6-phosphate → Glyceraldehyde 3-phosphate + Pyruvate in the cytosol. 2-dehydro-3-deoxy-phosphogluconate aldolase (EC 4.1.2.14), no gene assigned.
- 2-deoxy-D-ribose 5-phosphate(2-) ⇌ Acetaldehyde + Glyceraldehyde 3-phosphate in the cytosol. 2-Deoxy-D-ribose-5-phosphate acetaldehyde-lyase (EC 4.1.2.4), encoded by A1Y5_RS19590.
- Glyceraldehyde 3-phosphate + Sedoheptulose 7-phosphate ⇌ D-Erythrose 4-phosphate + D-Fructose 6-phosphate in the cytosol. Transaldolase (EC 2.2.1.2), encoded by 1182709.3.3560_41.peg or 1182709.3.988_41.peg.
- Sedoheptulose 1,7-bisphosphate ⇌ Dihydroxyacetone phosphate + D-Erythrose 4-phosphate in the cytosol. Sedoheptulose 1,7-bisphosphate D-glyceraldehyde-3-phosphate-lyase (EC 4.1.2.13), encoded by A1Y5_RS05060 or A1Y5_RS09375 or WP_000440772.1.
- D-Erythrose 4-phosphate + D-xylulose 5-phosphate(2-) ⇌ D-Fructose 6-phosphate + Glyceraldehyde 3-phosphate in the cytosol. Transketolase (EC 2.2.1.1), encoded by 1182709.3.217_42.peg or 1182709.3.3561_42.peg or 1182709.3.4068_42.peg.
- proton + Thiamine diphosphate + D-xylulose 5-phosphate(2-) ⇌ alpha,beta-Dihydroxyethyl-ThDP + Glyceraldehyde 3-phosphate in the cytosol. D-xylulose-5-phosphate:thiamin diphosphate glycolaldehydetransferase, encoded by WP_000006815.1.
- alpha-D-Ribose 5-phosphate + D-xylulose 5-phosphate(2-) ⇌ Glyceraldehyde 3-phosphate + Sedoheptulose 7-phosphate in the cytosol. Transketolase (EC 2.2.1.1), encoded by 1182709.3.217_42.peg or 1182709.3.3561_42.peg or 1182709.3.4068_42.peg.
- ATP + Sedoheptulose 7-phosphate → ADP + proton + Sedoheptulose 1,7-bisphosphate in the cytosol. ATPSedoheptulose 7-phosphate 1-phosphotransferase (EC 2.7.1.11), encoded by A1Y5_RS22560.
- 6-Phospho-D-gluconate + Nicotinamide adenine dinucleotide phosphate → Carbon dioxide + Nicotinamide adenine dinucleotide phosphate - reduced + D-ribulose 5-phosphate(2-) in the cytosol. Phosphogluconate Dehydrogenase (EC 1.1.1.351, 1.1.1.44), encoded by 1182709.3.3073_18.peg.
- D-ribulose 5-phosphate(2-) ⇌ D-xylulose 5-phosphate(2-) in the cytosol. Ribulose 5-Phosphate 3-Epimerase (EC 5.1.3.1), encoded by (WP_000816280.1 or A1Y5_RS02430) or (A1Y5_RS09665 or WP_001100791.1).
- alpha-D-Ribose 5-phosphate ⇌ D-ribulose 5-phosphate(2-) in the cytosol. Ribose-5-Phosphate Isomerase (EC 5.3.1.6), no gene assigned.
- ATP + 2-deoxy-D-ribose → 2-deoxy-D-ribose 5-phosphate(2-) + ADP + proton in the cytosol. Deoxyribokinase (EC 2.7.1.15), encoded by WP_000350265.1 or WP_001363089.1 or A1Y5_RS00460 or A1Y5_RS20165 or WP_001361088.1.
- 2-Deoxy-D-ribose 1-phosphate ⇌ 2-deoxy-D-ribose 5-phosphate(2-) in the cytosol. 2-Deoxy-D-Ribose 1-Phosphate 1, 5-Phosphomutase Ec:5.4.2.7, encoded by (WP_000816471.1 or WP_000090651.1 or A1Y5_RS19580) or A1Y5_RS20915.
- D-Glucose 6-phosphate + Nicotinamide adenine dinucleotide phosphate → 6-phospho-D-glucono-1,5-lactone + proton + Nicotinamide adenine dinucleotide phosphate - reduced in the cytosol. glucose 6-phosphate dehydrogenase, encoded by WP_000301724.1 or A1Y5_RS10965.
- 6-phospho-D-glucono-1,5-lactone + Water → 6-Phospho-D-gluconate + proton in the cytosol. 6-Phosphogluconolactonase (EC 3.1.1.31), encoded by 1182709.3.1695_32.peg.
- D-glucose [periplasm] + Water [periplasm] + Ubiquinone-8 [cytosol] → D-gluconate [periplasm] + proton [periplasm] + Ubiquinol-8 [cytosol]. Glucose dehydrogenase (ubiquinone-8 as acceptor), periplasmatic, no gene assigned.
- beta D-glucose + Menaquinone 8 ⇌ Gluconolactone + Menaquinol 8 in the cytosol. beta-D-Glucose:quinone 1-oxoreductase (menaquinone), encoded by 1182709.3.1115_17.peg.
- beta D-glucose + Ubiquinone-8 → Gluconolactone + Ubiquinol-8 in the cytosol. beta-D-Glucose:quinone 1-oxoreductase (ubiquinone), irreversible, encoded by 1182709.3.1115_17.peg.
- Sedoheptulose + ATP ⇌ Sedoheptulose 1-phosphate + ADP + proton in the cytosol. ATP:Sedoheptulose 1-Phosphotransferase (EC 2.7.1.3), encoded by A1Y5_RS22230.
- 5-Dehydro-D-gluconate + proton + Nicotinamide adenine dinucleotide - reduced ⇌ L-Idonate + Nicotinamide adenine dinucleotide in the cytosol. L-idonate 5-dehydrogenase (EC 1.1.1.264), encoded by (A1Y5_RS20305 or WP_001197415.1) or (A1Y5_RS20305 or WP_001197415.1).
- 5-Dehydro-D-gluconate + proton + Nicotinamide adenine dinucleotide phosphate - reduced → L-Idonate + Nicotinamide adenine dinucleotide phosphate in the cytosol. L-indonate 5-dehydrogenase (NADP) (EC 1.1.1.264), encoded by (A1Y5_RS20305 or WP_001197415.1) or (WP_001197415.1 or A1Y5_RS20305).
- alpha-D-Ribose 1-phosphate ⇌ alpha-D-Ribose 5-phosphate in the cytosol. Phosphopentomutase (EC 5.4.2.-, 5.4.2.2, 5.4.2.7), encoded by (WP_000090651.1 or WP_000816471.1 or A1Y5_RS19580) or (WP_000775761.1 or A1Y5_RS13035) or A1Y5_RS20915.
- ATP + alpha-D-Ribose 5-phosphate ⇌ AMP + proton + 5-Phospho-alpha-D-ribose 1-diphosphate in the cytosol. Phosphoribosylpyrophosphate Synthetase (EC 2.7.6.1), encoded by A1Y5_RS13815 or WP_001298109.1.
- ATP + D-ribose → ADP + proton + alpha-D-Ribose 5-phosphate in the cytosol. Ribokinase (EC 2.7.1.15), encoded by WP_000350265.1 or WP_001363089.1 or A1Y5_RS00460 or A1Y5_RS20165 or WP_001361088.1.
- ATP + D-ribulose → ADP + proton + D-ribulose 5-phosphate(2-) in the cytosol. D-Ribulokinase (EC 2.7.1.47), encoded by (A1Y5_RS19190 or WP_000951841.1) or (A1Y5_RS09340 or WP_001195614.1).
- ATP + L-Ribulose → ADP + proton + L-Ribulose 5-phosphate in the cytosol. L-ribulokinase (L-ribulose) (EC 2.7.1.16), encoded by A1Y5_RS19190 or WP_000951841.1.
- ATP + D-xylulose → ADP + proton + D-xylulose 5-phosphate(2-) in the cytosol. Xylulokinase (EC 2.7.1.17), encoded by A1Y5_RS01480.